Lysine biosynthesis in Helicobacter pylori oki422
Subsystem of 1382924.3 (emmamglass/PATHGENN), a genome-scale metabolic model of Helicobacter pylori oki422. It holds 10 reactions and 11 genes.
The model file names no subsystems; reactions are grouped by the subsystem or pathway that their identifiers have in BiGG, VMH, KEGG or MetaCyc, so a group may be only a fragment of its pathway.
Gene identifiers with a prefix, such as hpyb:HPOKI102_01370, appear to be sequence matches in KEGG and can belong to other species.

reaction | equation | compartment | EC | gene rule | PMID
N-Succinyl-LL-2,6-diaminoheptanedioate amidohydrolase | N-Succinyl-L-2,6-diaminopimelate + H2O <=> LL-2,6-Diaminopimelate + Succinate | cytosol | 3.5.1.18 | hpyb:HPOKI102_01370 | -
DAPE | LL-2,6-Diaminopimelate <=> meso-2,6-Diaminopimelate | cytosol | 5.1.1.7 | hpyf:HPOKI422_04185 | -
Udp-N-Acetylmuramoyl-L-Alanyl-D-Glutamate:(L)-Meso-2,6-Diaminoheptanedioate Gamma-Ligase (Adp-Forming) | meso-2,6-Diaminopimelate + UDP-N-acetylmuramoyl-L-alanyl-D-glutamate + ATP => UDP-N-acetylmuramoyl-L-alanyl-D-gamma-glutamyl-meso-2-6-diaminopimelate + ADP + Phosphate + H+ | cytosol | 6.3.2.13 | hpyf:HPOKI422_07585 | -
UDP-N-acetylmuramoyl-L-alanyl-D-glutamyl-meso-2,6-diaminopimeloyl-D-alanyl-D-alanine synthetase | ATP + Ala-Ala + UDP-N-acetylmuramoyl-L-alanyl-D-gamma-glutamyl-meso-2-6-diaminopimelate <=> ADP + Phosphate + H+ + UDP-N-acetylmuramoyl-L-alanyl-D-glutamyl-6-carboxy-L-lysyl-D-alanyl- D-alanine | cytosol | 6.3.2.10, 6.3.2.15 | hmo:HM1_1592 or slac:SKTS_14590 or hpyc:HPOKI112_03345 | -
DAP-decarboxylase | H+ + meso-2,6-Diaminopimelate => L-Lysine + CO2 | cytosol | 4.1.1.20 | hpyb:HPOKI102_01755 | -
N6-(L-1,3-Dicarboxypropyl)-L-Lysine:Nad+ Oxidoreductase (L-Lysine-Forming) | Saccharopine + H2O + NAD <=> NADH + 2-Oxoglutarate + L-Lysine + H+ | cytosol | 1.5.1.7 | hpyb:HPOKI102_07615 | -
N-Succinyl-L-2,6-Diaminoheptanedioate:2-Oxoglutarate Amino-Transferase | 2-Oxoglutarate + N-Succinyl-L-2,6-diaminopimelate <=> L-Glutamate + N-Succinyl-L-2-amino-6-oxopimelate | cytosol | 2.6.1.17 | hcl:NCTC13205_00032 | -
Succinyl-Coa:2,3,4,5-Tetrahydropyridine-2,6-Dicarboxylate N-Succinyltransferase | H2O + Succinyl-CoA + tetrahydrodipicolinate <=> N-Succinyl-L-2-amino-6-oxopimelate + CoA | cytosol | 2.3.1.117 | hpyc:HPOKI112_03915 | -
(S)-2,3,4,5-tetrahydropyridine-2,6-dicarboxylate:NAD(P)+ oxidoreductase | tetrahydrodipicolinate + NAD <=> Dihydrodipicolinate + NADH + H+ | cytosol | 1.3.1.26 | hpyc:HPOKI112_04525 | -
(S)-2,3,4,5-tetrahydropyridine-2,6-dicarboxylate:NAD(P)+ oxidoreductase | NADP + tetrahydrodipicolinate <=> NADPH + H+ + Dihydrodipicolinate | cytosol | 1.3.1.26 | hpyc:HPOKI112_04525 | -

Genes: hpyf:HPOKI422_07585, hpyb:HPOKI102_01755, hpyb:HPOKI102_01370, hpyc:HPOKI112_04525, hmo:HM1_1592, slac:SKTS_14590, hpyc:HPOKI112_03345, hpyf:HPOKI422_04185, hpyc:HPOKI112_03915, hpyb:HPOKI102_07615, hcl:NCTC13205_00032